Organism: Escherichia coli K-12
Category: Metabolite Pathway / Metabolic
Propagated by homology from SMP0641356

Summary:
Phospholipids are membrane components in E. coli. The major phospholipids of E. coli are phosphatidylethanolamine, phosphatidylglycerol, and cardiolipin. All phospholipids contain sn-glycerol-3-phosphate esterified with fatty acids at the sn-1 and sn-2 positions. The reaction starts from a glycerone phosphate (dihydroxyacetone phosphate) produced in glycolysis. The glycerone phosphate is transformed into an sn-glycerol 3-phosphate (glycerol 3 phosphate) by NADPH-driven glycerol-3-phosphate dehydrogenase. sn-Glycerol 3-phosphate is transformed to a 1-acyl-sn-glycerol 3-phosphate (lysophosphatidic acid). This can be achieved by an sn-glycerol-3-phosphate acyltransferase that interacts either with a long-chain acyl-CoA or with an acyl-[acp]. The 1-acyl-sn-glycerol 3-phosphate is transformed into a 1,2-diacyl-sn-glycerol 3-phosphate (phosphatidic acid) through a 1-acylglycerol-3-phosphate O-acyltransferase. This compound is then converted into a CPD-diacylglycerol through a CTP phosphatidate cytididyltransferase. CPD-diacylglycerol can be transformed either into an L-1-phosphatidylserine or an L-1-phosphatidylglycerol-phosphate through a phosphatidylserine synthase or a phosphatidylglycerophosphate synthase, respectively. The L-1-phosphatidylserine transforms into L-1-phosphatidylethanolamine through a phosphatidylserine decarboxylase. On the other hand, L-1-phosphatidylglycerol-phosphate gets transformed into an L-1-phosphatidyl-glycerol through a phosphatidylglycerophosphatase. These 2 products combine to produce a cardiolipin and an ethanolamine. The L-1 phosphatidyl-glycerol can also interact with cardiolipin synthase resulting in a glycerol and a cardiolipin.

References:
PMID 8041620, PMID 9278503, PMID 16738553, PMID 10074094, PMID 6251087, PMID 6997313, PMID 1557036, PMID 2995358, PMID 2002065, PMID 9205837, PMID 3042771, PMID 7610040, PMID 2846511, PMID 8940025, PMID 9097039, PMID 2846510, PMID 8905232

Pathway: Cardiolipin Biosynthesis CL(10:0(3-OH)/16:1(9Z)/10:0(3-OH)/16:1(9Z)) (SMP0672734)